Pathway: Valine, leucine and isoleucine biosynthesis - Parageobacillus thermoglucosidasius DSM 2542
KEGG pathway ptl00290
Organism: Parageobacillus thermoglucosidasius DSM 2542 (Prokaryotes > Bacteria > Bacilli > Parageobacillus)
Projected from a reference pathway through KEGG orthologs, so not all of it need apply to this organism.
Class: Metabolism > Amino acid metabolism

[Valine/isoleucine biosynthesis, pyruvate => valine / 2-oxobutanoate => isoleucine (module M00019, complete in this genome)]
1) Pyruvate => (S)-2-Acetolactate. (S)-2-Acetolactate + CO2 <=> 2 Pyruvate (R00226, EC 2.2.1.6). Catalysed by acetolactate synthase I/II/III large subunit: AOT13_05400, AOT13_17735; acetolactate synthase I/III small subunit: AOT13_17730.
2) (S)-2-Acetolactate <=> 3-Hydroxy-3-methyl-2-oxobutanoic acid (R05071, EC 1.1.1.86). Catalysed by ketol-acid reductoisomerase: AOT13_17725.
3) 3-Hydroxy-3-methyl-2-oxobutanoic acid <=> (R)-2,3-Dihydroxy-3-methylbutanoate. (R)-2,3-Dihydroxy-3-methylbutanoate + NADP+ <=> 3-Hydroxy-3-methyl-2-oxobutanoic acid + NADPH + H+ (R04440, EC 1.1.1.86). Catalysed by ketol-acid reductoisomerase: AOT13_17725.
- Alternative to steps 2-3: (S)-2-Acetolactate => (R)-2,3-Dihydroxy-3-methylbutanoate. (R)-2,3-Dihydroxy-3-methylbutanoate + NADP+ <=> (S)-2-Acetolactate + NADPH + H+ (R04439, EC 1.1.1.86). Catalysed by ketol-acid reductoisomerase: AOT13_17725.
4) (R)-2,3-Dihydroxy-3-methylbutanoate => 3-Methyl-2-oxobutanoic acid. (R)-2,3-Dihydroxy-3-methylbutanoate <=> 3-Methyl-2-oxobutanoic acid + H2O (R04441, EC 4.2.1.9). Catalysed by dihydroxy-acid dehydratase: AOT13_15040.
5) 3-Methyl-2-oxobutanoic acid => L-Valine. L-Valine + 2-Oxoglutarate <=> 3-Methyl-2-oxobutanoic acid + L-Glutamate (R01214, EC 2.6.1.42). Catalysed by branched-chain amino acid aminotransferase: AOT13_17740.
6) New starting compound: 2-Oxobutanoate => (S)-2-Aceto-2-hydroxybutanoate. Pyruvate + 2-Oxobutanoate <=> (S)-2-Aceto-2-hydroxybutanoate + CO2 (R08648, EC 2.2.1.6). Catalysed by acetolactate synthase I/II/III large subunit: AOT13_05400, AOT13_17735; acetolactate synthase I/III small subunit: AOT13_17730.
7) (S)-2-Aceto-2-hydroxybutanoate <=> (R)-3-Hydroxy-3-methyl-2-oxopentanoate (R05069, EC 1.1.1.86). Catalysed by ketol-acid reductoisomerase: AOT13_17725.
8) (R)-3-Hydroxy-3-methyl-2-oxopentanoate <=> (R)-2,3-Dihydroxy-3-methylpentanoate. (R)-2,3-Dihydroxy-3-methylpentanoate + NADP+ <=> (R)-3-Hydroxy-3-methyl-2-oxopentanoate + NADPH + H+ (R05068, EC 1.1.1.86). Catalysed by ketol-acid reductoisomerase: AOT13_17725.
9) (R)-2,3-Dihydroxy-3-methylpentanoate => (S)-3-Methyl-2-oxopentanoic acid. (R)-2,3-Dihydroxy-3-methylpentanoate <=> (S)-3-Methyl-2-oxopentanoic acid + H2O (R05070, EC 4.2.1.9). Catalysed by dihydroxy-acid dehydratase: AOT13_15040.
10) (S)-3-Methyl-2-oxopentanoic acid => L-Isoleucine. L-Isoleucine + 2-Oxoglutarate <=> (S)-3-Methyl-2-oxopentanoic acid + L-Glutamate (R02199, EC 2.6.1.42). Catalysed by branched-chain amino acid aminotransferase: AOT13_17740.

[Leucine biosynthesis, 2-oxoisovalerate => 2-oxoisocaproate (module M00432, complete in this genome)]
1) 3-Methyl-2-oxobutanoic acid + Acetyl-CoA => alpha-Isopropylmalate. alpha-Isopropylmalate + CoA <=> Acetyl-CoA + 3-Methyl-2-oxobutanoic acid + H2O (R01213, EC 2.3.3.13). Catalysed by 2-isopropylmalate synthase: AOT13_17720.
2) alpha-Isopropylmalate <=> (2R,3S)-3-Isopropylmalate. alpha-Isopropylmalate <=> 2-Isopropylmaleate + H2O (R03968, EC 4.2.1.33). Catalysed by 3-isopropylmalate/(R)-2-methylmalate dehydratase large subunit: AOT13_17710; 3-isopropylmalate/(R)-2-methylmalate dehydratase small subunit: AOT13_17705. Then: (2R,3S)-3-Isopropylmalate <=> 2-Isopropylmaleate + H2O (R04001, EC 4.2.1.33). Catalysed by 3-isopropylmalate/(R)-2-methylmalate dehydratase large subunit: AOT13_17710; 3-isopropylmalate/(R)-2-methylmalate dehydratase small subunit: AOT13_17705.
3) (2R,3S)-3-Isopropylmalate => 4-Methyl-2-oxopentanoate. (2R,3S)-3-Isopropylmalate + NAD+ <=> (2S)-2-Isopropyl-3-oxosuccinate + NADH + H+ (R04426, EC 1.1.1.85). Catalysed by 3-isopropylmalate dehydrogenase: AOT13_17715. Then: 4-Methyl-2-oxopentanoate + CO2 <=> (2S)-2-Isopropyl-3-oxosuccinate (R01652). Non-enzymatic.

[Isoleucine biosynthesis, pyruvate => 2-oxobutanoate (module M00535, partly present)]
1) Pyruvate => (R)-2-Methylmalate. Reaction R07399. No gene is listed for this step.
2) (R)-2-Methylmalate => 2-Methylmaleate. (R)-2-Methylmalate <=> 2-Methylmaleate + H2O (R03896, EC 4.2.1.35). Catalysed by 3-isopropylmalate/(R)-2-methylmalate dehydratase large subunit: AOT13_17710; 3-isopropylmalate/(R)-2-methylmalate dehydratase small subunit: AOT13_17705.
3) 2-Methylmaleate => D-erythro-3-Methylmalate. 2-Methylmaleate + H2O <=> D-erythro-3-Methylmalate (R03898, EC 4.2.1.35). Catalysed by 3-isopropylmalate/(R)-2-methylmalate dehydratase large subunit: AOT13_17710; 3-isopropylmalate/(R)-2-methylmalate dehydratase small subunit: AOT13_17705.
4) D-erythro-3-Methylmalate => 2-Oxobutanoate. 2-Oxobutanoate + CO2 + NADH + H+ <=> D-erythro-3-Methylmalate + NAD+ (R00994, EC 1.1.1.85). Catalysed by 3-isopropylmalate dehydrogenase: AOT13_17715.

[Further reactions]
- L-Threonine => 2-Oxobutanoate. L-Threonine <=> 2-Oxobutanoate + Ammonia (R00996, EC 4.3.1.19). Catalysed by threonine dehydratase: AOT13_12145, AOT13_13925, AOT13_18815.
- 3-Methyl-2-oxobutanoic acid => L-Valine. L-Valine + H2O + NAD+ <=> 3-Methyl-2-oxobutanoic acid + Ammonia + NADH + H+ (R01434, EC 1.4.1.9). Catalysed by leucine dehydrogenase: AOT13_16355.
- (S)-3-Methyl-2-oxopentanoic acid => L-Isoleucine. L-Isoleucine + NAD+ + H2O <=> (S)-3-Methyl-2-oxopentanoic acid + Ammonia + NADH + H+ (R02196, EC 1.4.1.9). Catalysed by leucine dehydrogenase: AOT13_16355.
- L-Leucine <=> 4-Methyl-2-oxopentanoate. L-Leucine + H2O + NAD+ <=> 4-Methyl-2-oxopentanoate + Ammonia + NADH + H+ (R01088, EC 1.4.1.9). Catalysed by leucine dehydrogenase: AOT13_16355.
- L-Leucine <=> 4-Methyl-2-oxopentanoate. L-Leucine + 2-Oxoglutarate <=> 4-Methyl-2-oxopentanoate + L-Glutamate (R01090, EC 2.6.1.42). Catalysed by branched-chain amino acid aminotransferase: AOT13_17740.

[Modules complete in this genome]
- Valine/isoleucine biosynthesis, pyruvate => valine / 2-oxobutanoate => isoleucine (M00019)
- Isoleucine biosynthesis, threonine => 2-oxobutanoate => isoleucine (M00570)
- Leucine biosynthesis, 2-oxoisovalerate => 2-oxoisocaproate (M00432)
